Pathway: Pantothenate and CoA biosynthesis - Staphylococcus aureus subsp. aureus ST398 (MRSA)
KEGG pathway sug00770
Organism: Staphylococcus aureus subsp. aureus ST398 (MRSA) (Prokaryotes > Bacteria > Bacilli > Staphylococcus)
Genes are placed on KEGG's reference pathway by orthology. The organism may not use every step.
Class: Metabolism > Metabolism of cofactors and vitamins

Pantothenate biosynthesis, valine/L-aspartate => pantothenate (module M00119, complete in this genome):
1) L-Valine <=> 3-Methyl-2-oxobutanoic acid. L-Valine + 2-Oxoglutarate <=> 3-Methyl-2-oxobutanoic acid + L-Glutamate (R01214, EC 2.6.1.42). Catalysed by branched-chain amino acid aminotransferase: ilvE (SAPIG0629).
2) 3-Methyl-2-oxobutanoic acid => 2-Dehydropantoate. 5,10-Methylenetetrahydrofolate + 3-Methyl-2-oxobutanoic acid + H2O <=> Tetrahydrofolate + 2-Dehydropantoate (R01226, EC 2.1.2.11). Catalysed by 3-methyl-2-oxobutanoate hydroxymethyltransferase: panB (SAPIG2647).
3) 2-Dehydropantoate <=> (R)-Pantoate. (R)-Pantoate + NADP+ <=> 2-Dehydropantoate + NADPH + H+ (R02472, EC 1.1.1.169). Catalysed by 2-dehydropantoate 2-reductase: panE (SAPIG2495), panE (SAPIG2648).
4) New starting compound: L-Aspartate => beta-Alanine. L-Aspartate <=> beta-Alanine + CO2 (R00489, EC 4.1.1.11). Catalysed by aspartate 1-decarboxylase: panD (SAPIG2645).
5) (R)-Pantoate + beta-Alanine => Pantothenate. ATP + (R)-Pantoate + beta-Alanine <=> AMP + Diphosphate + Pantothenate (R02473, EC 6.3.2.1). Catalysed by pantoate--beta-alanine ligase: panC (SAPIG2646).

Coenzyme A biosynthesis, pantothenate => CoA (module M00120, complete in this genome):
1) Pantothenate => D-4'-Phosphopantothenate. ATP + Pantothenate <=> ADP + D-4'-Phosphopantothenate (R03018, EC 2.7.1.33). Catalysed by type II pantothenate kinase: coaA (SAPIG2172).
2) D-4'-Phosphopantothenate => (R)-4'-Phosphopantothenoyl-L-cysteine. CTP + D-4'-Phosphopantothenate + L-Cysteine <=> CMP + Diphosphate + (R)-4'-Phosphopantothenoyl-L-cysteine (R04231, EC 6.3.2.5). Catalysed by phosphopantothenoylcysteine decarboxylase / phosphopantothenate---cysteine ligase: coaBC (SAPIG1209).
3) (R)-4'-Phosphopantothenoyl-L-cysteine => Pantetheine 4'-phosphate. (R)-4'-Phosphopantothenoyl-L-cysteine <=> Pantetheine 4'-phosphate + CO2 (R03269, EC 4.1.1.36). Catalysed by phosphopantothenoylcysteine decarboxylase / phosphopantothenate---cysteine ligase: coaBC.
4) Pantetheine 4'-phosphate <=> Dephospho-CoA. ATP + Pantetheine 4'-phosphate <=> Diphosphate + Dephospho-CoA (R03035, EC 2.7.7.3). Catalysed by pantetheine-phosphate adenylyltransferase: coaD (SAPIG1121).
5) Dephospho-CoA => CoA. ATP + Dephospho-CoA <=> ADP + CoA (R00130, EC 2.7.1.24). Catalysed by dephospho-CoA kinase: coaE (SAPIG1742).

Further reactions:
3-Aminopropanal => beta-Alanine. 3-Aminopropanal + NAD+ + H2O <=> beta-Alanine + NADH + H+ (R00904, EC 1.2.1.3). Catalysed by aldehyde dehydrogenase (NAD+): SAPIG0181, SAPIG2164.
CoA + Apo-[acyl-carrier protein] => Acyl-carrier protein + Adenosine 3',5'-bisphosphate. CoA + Apo-[acyl-carrier protein] <=> Adenosine 3',5'-bisphosphate + Acyl-carrier protein (R01625, EC 2.7.8.7). Catalysed by holo-[acyl-carrier protein] synthase: acpS (SAPIG2112).
Pyruvate => (S)-2-Acetolactate. (S)-2-Acetolactate + CO2 <=> 2 Pyruvate (R00226, EC 2.2.1.6). Catalysed by acetolactate synthase I/II/III large subunit: ilvB (SAPIG2093), alsS (SAPIG2268); acetolactate synthase I/III small subunit: SAPIG2094.
(S)-2-Acetolactate => (R)-2,3-Dihydroxy-3-methylbutanoate. (R)-2,3-Dihydroxy-3-methylbutanoate + NADP+ <=> (S)-2-Acetolactate + NADPH + H+ (R04439, EC 1.1.1.86). Catalysed by ketol-acid reductoisomerase: ilvC (SAPIG2095).
(R)-2,3-Dihydroxy-3-methylbutanoate => 3-Methyl-2-oxobutanoic acid. (R)-2,3-Dihydroxy-3-methylbutanoate <=> 3-Methyl-2-oxobutanoic acid + H2O (R04441, EC 4.2.1.9). Catalysed by dihydroxy-acid dehydratase: ilvD (SAPIG2092).
Pantetheine => Pantetheine 4'-phosphate. ATP + Pantetheine <=> ADP + Pantetheine 4'-phosphate (R02971, EC 2.7.1.33). Catalysed by type II pantothenate kinase: coaA.
N-((R)-Pantothenoyl)-L-cysteine => (R)-4'-Phosphopantothenoyl-L-cysteine. ATP + N-((R)-Pantothenoyl)-L-cysteine <=> ADP + (R)-4'-Phosphopantothenoyl-L-cysteine (R04391, EC 2.7.1.33). Catalysed by type II pantothenate kinase: coaA.

Modules complete in this genome:
Valine/isoleucine biosynthesis, pyruvate => valine / 2-oxobutanoate => isoleucine (M00019)
Pantothenate biosynthesis, valine/L-aspartate => pantothenate (M00119)
Coenzyme A biosynthesis, pantothenate => CoA (M00120)
